# Bacterial chemotaxis - Labrenzia sp. PHM005
KEGG pathway labp02030
Organism: Labrenzia sp. PHM005 (Prokaryotes > Bacteria > Alphaproteobacteria > Labrenzia)
Derived from the reference map by orthology, which does not show that the pathway is active here.
Class: Cellular Processes > Cell motility

[Interactions and regulation (reference wiring, genes placed by orthology)]
  FJ695_07795 [cheA]/FJ695_25215 [cheA] activates FJ695_26700 [cheY] group (FJ695_26700 [cheY], FJ695_07805 [cheY], FJ695_25220 [cheY], FJ695_24540 [cheY], FJ695_20765 [cheY]) and FJ695_07810 [cheB]/FJ695_25190 [cheB] by phosphorylation.
  FJ695_07810 [cheB]/FJ695_25190 [cheB] activates and inhibits FJ695_00950 [mcp] group (FJ695_00950 [mcp], FJ695_01390 [mcp], FJ695_03980 [mcp], FJ695_03985 [mcp], FJ695_05265 [mcp], FJ695_06000 [mcp], FJ695_06380 [mcp], FJ695_07640 [mcp], FJ695_06875 [mcp], FJ695_06610 [mcp], FJ695_12400 [mcp], FJ695_11835 [mcp], FJ695_22390 [mcp], FJ695_25185 [mcp], FJ695_25205 [mcp], FJ695_20810 [mcp], FJ695_20215 [mcp]) by demethylation.
  FJ695_00950 [mcp] group activates the complex of FJ695_07800 [cheW]/FJ695_25210 [cheW] + FJ695_07795 [cheA]/FJ695_25215 [cheA].
  FJ695_26700 [cheY] group acts indirectly on the complex of fliN/FJ695_15325 [fliN] + fliM/FJ695_19180 [fliM] + fliG.
  The complex of fliN/FJ695_15325 [fliN] + fliM/FJ695_19180 [fliM] + fliG acts indirectly on the complex of motA/FJ695_07245 [motA] + FJ695_07240 [motB]/FJ695_07515 [motB]/FJ695_16955 [motB].
  FJ695_25195 [cheD] activates FJ695_00950 [mcp] group.
  FJ695_07815 [cheR]/FJ695_25200 [cheR] activates and inhibits FJ695_00950 [mcp] group by methylation.
  FJ695_26895 [cheZ]/FJ695_26695 [cheZ] inhibits FJ695_26700 [cheY] group by dephosphorylation.
  fliN/FJ695_15325 [fliN] inhibits FJ695_26700 [cheY] group by dephosphorylation.
  D-Ribose activates FJ695_05635 [rbsB] group (FJ695_05635 [rbsB], FJ695_05710 [rbsB], FJ695_05610 [rbsB], FJ695_09110 [rbsB], FJ695_09445 [rbsB], FJ695_10100 [rbsB], FJ695_09995 [rbsB]).
  Dipeptide activates FJ695_16615 [dppA].

[Genes]
  FJ695_00950: chemotaxis protein [K03406]
  FJ695_01390: DUF3365 domain-containing protein [K03406]
  FJ695_03980: HAMP domain-containing protein [K03406]
  FJ695_03985: HAMP domain-containing protein [K03406]
  FJ695_05265: HAMP domain-containing protein [K03406]
  FJ695_06000: HAMP domain-containing protein [K03406]
  FJ695_06380: HAMP domain-containing protein [K03406]
  FJ695_07640: HAMP domain-containing protein [K03406]
  FJ695_06875: HAMP domain-containing protein [K03406]
  FJ695_06610: HAMP domain-containing protein [K03406]
  FJ695_12400: HAMP domain-containing protein [K03406]
  FJ695_11835: HAMP domain-containing protein [K03406]
  FJ695_22390: HAMP domain-containing protein [K03406]
  FJ695_25185: methyl-accepting chemotaxis protein [K03406]
  FJ695_25205: HAMP domain-containing protein [K03406]
  FJ695_20810: chemotaxis protein [K03406]
  FJ695_20215: methyl-accepting chemotaxis protein [K03406]
  FJ695_05635: substrate-binding domain-containing protein [K10439]
  FJ695_05710: ABC transporter substrate-binding protein [K10439]
  FJ695_05610: sugar ABC transporter substrate-binding protein [K10439]
  FJ695_09110: sugar ABC transporter substrate-binding protein [K10439]
  FJ695_09445: substrate-binding domain-containing protein [K10439]
  FJ695_10100: sugar ABC transporter substrate-binding protein [K10439]
  FJ695_09995: substrate-binding domain-containing protein [K10439]
  FJ695_16615: peptide ABC transporter substrate-binding protein [K12368]
  FJ695_07795: response regulator [K03407; EC 2.7.13.3]
  FJ695_25215: chemotaxis protein CheA [K03407; EC 2.7.13.3]
  FJ695_07800: chemotaxis protein CheW [K03408]
  FJ695_25210: purine-binding chemotaxis protein CheW [K03408]
  FJ695_26700: response regulator [K03413]
  FJ695_07805: response regulator [K03413]
  FJ695_25220: response regulator [K03413]
  FJ695_24540: response regulator [K03413]
  FJ695_20765: response regulator [K03413]
  FJ695_26895: protein phosphatase CheZ [K03414]
  FJ695_26695: protein phosphatase CheZ [K03414]
  FJ695_07810: chemotaxis response regulator protein-glutamate methylesterase [K03412; EC 3.1.1.61, 3.5.1.44]
  FJ695_25190: chemotaxis response regulator protein-glutamate methylesterase [K03412; EC 3.1.1.61, 3.5.1.44]
  FJ695_25195: chemoreceptor glutamine deamidase CheD [K03411; EC 3.5.1.44]
  FJ695_07815: protein-glutamate O-methyltransferase CheR [K00575; EC 2.1.1.80]
  FJ695_25200: chemotaxis protein CheR [K00575; EC 2.1.1.80]
  fliG (FJ695_11340): flagellar motor switch protein FliG [K02410]
  fliG (FJ695_19195): flagellar motor switch protein FliG [K02410]
  fliM (FJ695_13565): flagellar motor switch protein FliM [K02416]
  FJ695_19180: flagellar motor switch protein FliM [K02416]
  fliN (FJ695_11350): flagellar motor switch protein FliN [K02417]
  FJ695_15325: flagellar motor switch protein FliN [K02417]
  fliN (FJ695_19190): flagellar motor switch protein FliN [K02417]
  FJ695_07245: flagellar motor protein PomA [K02556]
  motA (FJ695_19175): flagellar motor stator protein MotA [K02556]
  FJ695_07240: hypothetical protein [K02557]
  FJ695_07515: peptidoglycan -binding protein [K02557]
  FJ695_16955: MotB family protein [K02557]
